Valine, leucine and isoleucine biosynthesis - Mycobacterium tuberculosis variant bovis BCG Tokyo 172
KEGG pathway mbt00290
Organism: Mycobacterium tuberculosis variant bovis BCG Tokyo 172 (Prokaryotes > Bacteria > Actinomycetota > Mycobacterium)
Projected from a reference pathway through KEGG orthologs, so not all of it need apply to this organism.
Class: Metabolism > Amino acid metabolism

## Valine/isoleucine biosynthesis, pyruvate => valine / 2-oxobutanoate => isoleucine (module M00019, complete in this genome)
1) Pyruvate => (S)-2-Acetolactate. (S)-2-Acetolactate + CO2 <=> 2 Pyruvate (R00226, EC 2.2.1.6). Catalysed by acetolactate synthase I/II/III large subunit: ilvB1 (JTY_3020), ilvB2 (JTY_3535), ilvX (JTY_3573); acetolactate synthase I/III small subunit: ilvN (JTY_3019).
2) (S)-2-Acetolactate <=> 3-Hydroxy-3-methyl-2-oxobutanoic acid (R05071, EC 1.1.1.86). Catalysed by ketol-acid reductoisomerase: ilvC (JTY_3018).
3) 3-Hydroxy-3-methyl-2-oxobutanoic acid <=> (R)-2,3-Dihydroxy-3-methylbutanoate. (R)-2,3-Dihydroxy-3-methylbutanoate + NADP+ <=> 3-Hydroxy-3-methyl-2-oxobutanoic acid + NADPH + H+ (R04440, EC 1.1.1.86). Catalysed by ketol-acid reductoisomerase: ilvC.
* Alternative to steps 2-3: (S)-2-Acetolactate => (R)-2,3-Dihydroxy-3-methylbutanoate. (R)-2,3-Dihydroxy-3-methylbutanoate + NADP+ <=> (S)-2-Acetolactate + NADPH + H+ (R04439, EC 1.1.1.86). Catalysed by ketol-acid reductoisomerase: ilvC.
4) (R)-2,3-Dihydroxy-3-methylbutanoate => 3-Methyl-2-oxobutanoic acid. (R)-2,3-Dihydroxy-3-methylbutanoate <=> 3-Methyl-2-oxobutanoic acid + H2O (R04441, EC 4.2.1.9). Catalysed by dihydroxy-acid dehydratase: ilvD (JTY_0195).
5) 3-Methyl-2-oxobutanoic acid => L-Valine. L-Valine + 2-Oxoglutarate <=> 3-Methyl-2-oxobutanoic acid + L-Glutamate (R01214, EC 2.6.1.42). Catalysed by branched-chain amino acid aminotransferase: ilvE (JTY_2220).
6) New starting compound: 2-Oxobutanoate => (S)-2-Aceto-2-hydroxybutanoate. Pyruvate + 2-Oxobutanoate <=> (S)-2-Aceto-2-hydroxybutanoate + CO2 (R08648, EC 2.2.1.6). Catalysed by acetolactate synthase I/II/III large subunit: ilvB1, ilvB2, ilvX; acetolactate synthase I/III small subunit: ilvN.
7) (S)-2-Aceto-2-hydroxybutanoate <=> (R)-3-Hydroxy-3-methyl-2-oxopentanoate (R05069, EC 1.1.1.86). Catalysed by ketol-acid reductoisomerase: ilvC.
8) (R)-3-Hydroxy-3-methyl-2-oxopentanoate <=> (R)-2,3-Dihydroxy-3-methylpentanoate. (R)-2,3-Dihydroxy-3-methylpentanoate + NADP+ <=> (R)-3-Hydroxy-3-methyl-2-oxopentanoate + NADPH + H+ (R05068, EC 1.1.1.86). Catalysed by ketol-acid reductoisomerase: ilvC.
9) (R)-2,3-Dihydroxy-3-methylpentanoate => (S)-3-Methyl-2-oxopentanoic acid. (R)-2,3-Dihydroxy-3-methylpentanoate <=> (S)-3-Methyl-2-oxopentanoic acid + H2O (R05070, EC 4.2.1.9). Catalysed by dihydroxy-acid dehydratase: ilvD.
10) (S)-3-Methyl-2-oxopentanoic acid => L-Isoleucine. L-Isoleucine + 2-Oxoglutarate <=> (S)-3-Methyl-2-oxopentanoic acid + L-Glutamate (R02199, EC 2.6.1.42). Catalysed by branched-chain amino acid aminotransferase: ilvE.

## Leucine biosynthesis, 2-oxoisovalerate => 2-oxoisocaproate (module M00432, complete in this genome)
1) 3-Methyl-2-oxobutanoic acid + Acetyl-CoA => alpha-Isopropylmalate. alpha-Isopropylmalate + CoA <=> Acetyl-CoA + 3-Methyl-2-oxobutanoic acid + H2O (R01213, EC 2.3.3.13). Catalysed by 2-isopropylmalate synthase: leuA (JTY_3772).
2) alpha-Isopropylmalate <=> (2R,3S)-3-Isopropylmalate. alpha-Isopropylmalate <=> 2-Isopropylmaleate + H2O (R03968, EC 4.2.1.33). Catalysed by 3-isopropylmalate/(R)-2-methylmalate dehydratase large subunit: leuC (JTY_3004); 3-isopropylmalate/(R)-2-methylmalate dehydratase small subunit: leuD (JTY_3003). Then: (2R,3S)-3-Isopropylmalate <=> 2-Isopropylmaleate + H2O (R04001, EC 4.2.1.33). Catalysed by 3-isopropylmalate/(R)-2-methylmalate dehydratase large subunit: leuC; 3-isopropylmalate/(R)-2-methylmalate dehydratase small subunit: leuD.
3) (2R,3S)-3-Isopropylmalate => 4-Methyl-2-oxopentanoate. (2R,3S)-3-Isopropylmalate + NAD+ <=> (2S)-2-Isopropyl-3-oxosuccinate + NADH + H+ (R04426, EC 1.1.1.85). Catalysed by 3-isopropylmalate dehydrogenase: leuB (JTY_3011). Then: 4-Methyl-2-oxopentanoate + CO2 <=> (2S)-2-Isopropyl-3-oxosuccinate (R01652). Non-enzymatic.

## Isoleucine biosynthesis, pyruvate => 2-oxobutanoate (module M00535, partly present)
1) Pyruvate => (R)-2-Methylmalate. Reaction R07399. No gene is listed for this step.
2) (R)-2-Methylmalate => 2-Methylmaleate. (R)-2-Methylmalate <=> 2-Methylmaleate + H2O (R03896, EC 4.2.1.35). Catalysed by 3-isopropylmalate/(R)-2-methylmalate dehydratase large subunit: leuC; 3-isopropylmalate/(R)-2-methylmalate dehydratase small subunit: leuD.
3) 2-Methylmaleate => D-erythro-3-Methylmalate. 2-Methylmaleate + H2O <=> D-erythro-3-Methylmalate (R03898, EC 4.2.1.35). Catalysed by 3-isopropylmalate/(R)-2-methylmalate dehydratase large subunit: leuC; 3-isopropylmalate/(R)-2-methylmalate dehydratase small subunit: leuD.
4) D-erythro-3-Methylmalate => 2-Oxobutanoate. 2-Oxobutanoate + CO2 + NADH + H+ <=> D-erythro-3-Methylmalate + NAD+ (R00994, EC 1.1.1.85). Catalysed by 3-isopropylmalate dehydrogenase: leuB.

## Further reactions
* L-Threonine => 2-Oxobutanoate. L-Threonine <=> 2-Oxobutanoate + Ammonia (R00996, EC 4.3.1.19). Catalysed by threonine dehydratase: ilvA (JTY_1586).
* 3-Methyl-2-oxobutanoic acid <=> L-Valine. L-Valine + Pyruvate <=> 3-Methyl-2-oxobutanoic acid + L-Alanine (R01215, EC 2.6.1.66). Catalysed by alanine-synthesizing transaminase: aspC (JTY_0346).
* L-Leucine <=> 4-Methyl-2-oxopentanoate. L-Leucine + 2-Oxoglutarate <=> 4-Methyl-2-oxopentanoate + L-Glutamate (R01090, EC 2.6.1.42). Catalysed by branched-chain amino acid aminotransferase: ilvE.

## Compounds on the reference map, across all species
Pyruvate; Acetyl-CoA; 2-Oxobutanoate; L-Leucine; 3-Methyl-2-oxobutanoic acid; L-Valine; L-Threonine; 4-Methyl-2-oxopentanoate; L-Isoleucine; (S)-3-Methyl-2-oxopentanoic acid; 2-Methylmaleate; alpha-Isopropylmalate; (R)-2-Methylmalate; 2-Isopropylmaleate; 3-Hydroxy-3-methyl-2-oxobutanoic acid; (2S)-2-Isopropyl-3-oxosuccinate; (R)-2,3-Dihydroxy-3-methylbutanoate; (2R,3S)-3-Isopropylmalate; (S)-2-Aceto-2-hydroxybutanoate; (R)-2,3-Dihydroxy-3-methylpentanoate; (S)-2-Acetolactate; D-erythro-3-Methylmalate; (R)-3-Hydroxy-3-methyl-2-oxopentanoate

## Modules complete in this genome
* Valine/isoleucine biosynthesis, pyruvate => valine / 2-oxobutanoate => isoleucine (M00019)
* Isoleucine biosynthesis, threonine => 2-oxobutanoate => isoleucine (M00570)
* Leucine biosynthesis, 2-oxoisovalerate => 2-oxoisocaproate (M00432)

## Related pathways
* Glycine, serine and threonine metabolism; Valine, leucine and isoleucine degradation; Pyruvate metabolism
